7-(3-amino-3-carboxypropyl)-wyosine biosynthesis in an organism or community that the file does not name
Subsystem of metaCycRxns (SysBioChalmers/RAVEN), a genome-scale metabolic model of an organism or community that the file does not name. It holds 4 reactions.

- 16S rRNA guanine + S-Adenosyl-L-methionine -> S-Adenosyl-homocysteine + H+ + tRNA containing N1-methylguanine. RXN-14517 (EC 2.1.1.228), no gene assigned.
- Pyruvate + S-Adenosyl-L-methionine + tRNA containing N1-methylguanine -> CO2 + 5'-Deoxyadenosine + L-Methionine + H2O + 4-demethylwyosine37 in tRNAPhe. RXN-14516 (EC 4.1.3.44), no gene assigned.
- S-Adenosyl-L-methionine + 4-demethylwyosine37 in tRNAPhe -> 5-Methylthioadenosine + H+ + 4-demethyl-7-(3-amino-3-carboxypropyl)wyosine37 in tRNAPhe. RXN-14518 (EC 2.5.1.114), no gene assigned.
- S-Adenosyl-L-methionine + 4-demethyl-7-(3-amino-3-carboxypropyl)wyosine37 in tRNAPhe -> S-Adenosyl-homocysteine + H+ + 7-[(3S)-(3-amino-3-carboxypropyl)]-wyosine37 in tRNAPhe. RXN-14519 (EC 2.1.1.282), no gene assigned.